One subsystem of Mitsuokella_SEED_model (itsamit/BovineGut), a genome-scale metabolic model of an organism or community that the file does not name: 92 reactions and 79 genes.
The model file names no subsystems; reactions are grouped by the subsystem or pathway that their identifiers have in BiGG, VMH, KEGG or MetaCyc, so a group may be only a fragment of its pathway.

reaction | equation | compartment | EC | gene rule | PMID
Transport of dicarboxylates extracellular | H+ [extracellular_0] + Fumarate [extracellular_0] <=> H+ [cytosol_0] + Fumarate [cytosol_0] | several | 2.A.56.-.- | fig|6666666.1104745.peg.2548 | -
hydrogenase (ubiquinone-8: 2 protons) | 2 H+ [cytosol_0] + H2 [cytosol_0] + Ubiquinone-8 [cytosol_0] => 2 H+ [extracellular_0] + Ubiquinol-8 [cytosol_0] | several | 1.18.99.1 | (fig|6666666.1104745.peg.1752) and unknown genes | -
Transport of succinate extracellular | Succinate [cytosol_0] + H+ [cytosol_0] => Succinate [extracellular_0] + H+ [extracellular_0] | several | 2.A.56.-.- | fig|6666666.1104745.peg.2548 | -
L-methionine R-oxide transport via ABC system | H2O [cytosol_0] + ATP [cytosol_0] + L-methionine R-oxide [extracellular_0] => ADP [cytosol_0] + Phosphate [cytosol_0] + H+ [cytosol_0] + L-methionine R-oxide [cytosol_0] | several | - | (fig|6666666.1104745.peg.1311 or fig|6666666.1104745.peg.1770) and (fig|6666666.1104745.peg.1313 or fig|6666666.1104745.peg.1769) and unknown gene | -
Lead (Pb+2) ABC transporter | H2O [cytosol_0] + ATP [cytosol_0] + Pb [cytosol_0] => ADP [cytosol_0] + Phosphate [cytosol_0] + H+ [cytosol_0] + Pb [extracellular_0] | several | - | fig|6666666.1104745.peg.1025 or fig|6666666.1104745.peg.927 or fig|6666666.1104745.peg.2806 or fig|6666666.1104745.peg.2805 or fig|6666666.1104745.peg.2233 or fig|6666666.1104745.peg.2466 | -
phosphate ABC transporter permease protein | PPi [extracellular_0] + H+ [extracellular_0] <=> PPi [cytosol_0] + H+ [cytosol_0] | several | - | fig|6666666.1104745.peg.2551 | -
salicin transport via PEP:Pyr PTS | Phosphoenolpyruvate [cytosol_0] + Salicin [extracellular_0] <=> Pyruvate [cytosol_0] + Salicin-6P [cytosol_0] | several | - | (fig|6666666.1104745.peg.2294) and unknown gene and (fig|6666666.1104745.peg.2294) and (fig|6666666.1104745.peg.2294) and (fig|6666666.1104745.peg.1798) | -
D-glucosamine transport via PEP:Pyr PTS | Phosphoenolpyruvate [cytosol_0] + GLUM [extracellular_0] <=> Pyruvate [cytosol_0] + D-Glucosamine phosphate [cytosol_0] | several | - | unknown gene and (fig|6666666.1104745.peg.1798) | -
D-fructose transport via PEP:Pyr PTS | Phosphoenolpyruvate [cytosol_0] + D-Fructose [extracellular_0] <=> Pyruvate [cytosol_0] + D-fructose-1-phosphate [cytosol_0] | several | - | (fig|6666666.1104745.peg.1924) and unknown gene and (fig|6666666.1104745.peg.1924) and (fig|6666666.1104745.peg.1924) and (fig|6666666.1104745.peg.1798) | -
mannitol transport via PEP:Pyr PTS | Phosphoenolpyruvate [cytosol_0] + D-Mannitol [extracellular_0] <=> Pyruvate [cytosol_0] + D-mannitol-1-phosphate [cytosol_0] | several | - | (fig|6666666.1104745.peg.1798) and (fig|6666666.1104745.peg.1478) and (fig|6666666.1104745.peg.1478) and unknown gene and (fig|6666666.1104745.peg.1478) | -
maltose transport via PEP:Pyr PTS | Phosphoenolpyruvate [cytosol_0] + Maltose [extracellular_0] <=> Pyruvate [cytosol_0] + maltose-6-phosphate [cytosol_0] | several | - | unknown genes and (fig|6666666.1104745.peg.1798) and unknown gene | -
sucrose transport via PEP:Pyr PTS | Phosphoenolpyruvate [cytosol_0] + Sucrose [extracellular_0] <=> Pyruvate [cytosol_0] + 6-Phosphosucrose [cytosol_0] | several | - | (fig|6666666.1104745.peg.1887) and (fig|6666666.1104745.peg.1887) and unknown gene and (fig|6666666.1104745.peg.1798) | -
Galactitol transport via PEP:Pyr PTS | Phosphoenolpyruvate [cytosol_0] + Dulcose [extracellular_0] <=> Pyruvate [cytosol_0] + Galactitol 1-phosphate [cytosol_0] | several | - | (fig|6666666.1104745.peg.224) and (fig|6666666.1104745.peg.223) and unknown genes and (fig|6666666.1104745.peg.1798) | -
N-Acetyl-D-glucosamine transport via PEP:Pyr PTS | Phosphoenolpyruvate [cytosol_0] + N-Acetyl-D-glucosamine [extracellular_0] <=> Pyruvate [cytosol_0] + N-Acetyl-D-glucosamine 6-phosphate [cytosol_0] | several | - | unknown gene and (fig|6666666.1104745.peg.2482 or fig|6666666.1104745.peg.2689) and (fig|6666666.1104745.peg.1798) and (fig|6666666.1104745.peg.2482 or fig|6666666.1104745.peg.2689) | -
arbutin transport via PEP:Pyr PTS | Phosphoenolpyruvate [cytosol_0] + Ursin [extracellular_0] <=> Pyruvate [cytosol_0] + Arbutin-6P [cytosol_0] | several | - | (fig|6666666.1104745.peg.2294) and (fig|6666666.1104745.peg.1798) and (fig|6666666.1104745.peg.2294) and unknown gene and (fig|6666666.1104745.peg.2294) | -
D-sorbitol transport via PEP:Pyr PTS | Phosphoenolpyruvate [cytosol_0] + Sorbitol [extracellular_0] <=> Pyruvate [cytosol_0] + Sorbitol 6-phosphate [cytosol_0] | several | - | (fig|6666666.1104745.peg.1866) and (fig|6666666.1104745.peg.1798) and unknown genes | -
D-mannose transport via PEP:Pyr PTS | Phosphoenolpyruvate [cytosol_0] + D-Mannose [extracellular_0] <=> Pyruvate [cytosol_0] + D-mannose-6-phosphate [cytosol_0] | several | - | fig|6666666.1104745.peg.2115 or fig|6666666.1104745.peg.2223 or ((fig|6666666.1104745.peg.1798) and (fig|6666666.1104745.peg.2118) and (fig|6666666.1104745.peg.2116 or fig|6666666.1104745.peg.2224) and unknown gene and (fig|6666666.1104745.peg.2225 or fig|6666666.1104745.peg.2117)) | -
trehalose transport via PEP:Pyr PTS | Phosphoenolpyruvate [cytosol_0] + TRHL [extracellular_0] <=> Pyruvate [cytosol_0] + Trehalose 6-phosphate [cytosol_0] | several | - | unknown genes and (fig|6666666.1104745.peg.1798) | -
Na plus Proline L symporter | L-Proline [extracellular_0] + Na+ [extracellular_0] <=> L-Proline [cytosol_0] + Na+ [cytosol_0] | several | - | fig|6666666.1104745.peg.1175 | -
Cadmium translocating P type ATPase | H2O [cytosol_0] + ATP [cytosol_0] + Cd2+ [cytosol_0] => ADP [cytosol_0] + Phosphate [cytosol_0] + H+ [cytosol_0] + Cd2+ [extracellular_0] | several | 3.6.3.3, 3.6.3.46, 3.A.3.-.- | fig|6666666.1104745.peg.1025 or fig|6666666.1104745.peg.927 or fig|6666666.1104745.peg.2806 or fig|6666666.1104745.peg.2805 or fig|6666666.1104745.peg.2233 or fig|6666666.1104745.peg.2466 | -
cadminum transport out via antiport | H+ [extracellular_0] + K+ [extracellular_0] + Cd2+ [cytosol_0] <=> H+ [cytosol_0] + K+ [cytosol_0] + Cd2+ [extracellular_0] | several | - | fig|6666666.1104745.peg.1402 | -
Cob(1)alamin transport via ABC system | H2O [cytosol_0] + ATP [cytosol_0] + Cbl [extracellular_0] => ADP [cytosol_0] + Phosphate [cytosol_0] + H+ [cytosol_0] + Cbl [cytosol_0] | several | 3.6.3.33 | unknown gene and (fig|6666666.1104745.peg.2416) and unknown genes | -
H2Ot5 | H2O [cytosol_0] => H2O [extracellular_0] | several | - | unknown gene | -
Na plus glutamate symport | L-Glutamate [extracellular_0] + Na+ [extracellular_0] <=> L-Glutamate [cytosol_0] + Na+ [cytosol_0] | several | - | fig|6666666.1104745.peg.1319 or fig|6666666.1104745.peg.2194 or fig|6666666.1104745.peg.1140 or fig|6666666.1104745.peg.2220 | -
GLUt2 | L-Glutamate [extracellular_0] + H+ [extracellular_0] <=> L-Glutamate [cytosol_0] + H+ [cytosol_0] | several | - | fig|6666666.1104745.peg.1319 | -
L-arabinose transport via proton symport | H+ [extracellular_0] + L-Arabinose [extracellular_0] <=> H+ [cytosol_0] + L-Arabinose [cytosol_0] | several | - | fig|6666666.1104745.peg.1987 | -
chromate transport out via proton antiport | H+ [extracellular_0] + chromate [cytosol_0] <=> H+ [cytosol_0] + chromate [extracellular_0] | several | 2.A.51.-.- | fig|6666666.1104745.peg.477 or fig|6666666.1104745.peg.476 | -
transport of (r)-3-hydroxybutanoate [extraorganism-cytosol](passive) | (R)-3-Hydroxybutanoate [extracellular_0] <=> (R)-3-Hydroxybutanoate [cytosol_0] | several | - | fig|6666666.1104745.peg.1742 | -
D gluconate transport via proton symport reversible | H+ [extracellular_0] + GLCN [extracellular_0] <=> H+ [cytosol_0] + GLCN [cytosol_0] | several | - | fig|6666666.1104745.peg.2706 | -
Ammonia transport via diffusion | NH3 [extracellular_0] <=> NH3 [cytosol_0] | several | - | fig|6666666.1104745.peg.104 | -
NMN permease | Nicotinamide ribonucleotide [extracellular_0] <=> Nicotinamide ribonucleotide [cytosol_0] | several | - | fig|6666666.1104745.peg.2952 | -
nonpolar amino acid transporting ATPase | H2O [cytosol_0] + ATP [cytosol_0] + L-Methionine [extracellular_0] => ADP [cytosol_0] + Phosphate [cytosol_0] + L-Methionine [cytosol_0] + H+ [cytosol_0] | several | 3.6.3.22 | (fig|6666666.1104745.peg.1770 or fig|6666666.1104745.peg.1311) and (fig|6666666.1104745.peg.1313 or fig|6666666.1104745.peg.1769) and unknown gene | -
cytochrome oxidase bo3 (ubiquinol-8: 2.5 protons) | 0.5 O2 [cytosol_0] + 2.5 H+ [cytosol_0] + Ubiquinol-8 [cytosol_0] => H2O [cytosol_0] + 2.5 H+ [extracellular_0] + Ubiquinone-8 [cytosol_0] | several | - | ((fig|6666666.1104745.peg.1751) and (fig|6666666.1104745.peg.1752)) or (unknown gene and (fig|6666666.1104745.peg.1578) and unknown genes and (fig|6666666.1104745.peg.1750) and unknown genes | -
Pantothenate sodium symporter | PAN [extracellular_0] + Na+ [extracellular_0] <=> PAN [cytosol_0] + Na+ [cytosol_0] | several | - | fig|6666666.1104745.peg.1916 | -
D-xylose transport in via proton symport | H+ [extracellular_0] + Xylose [extracellular_0] <=> H+ [cytosol_0] + Xylose [cytosol_0] | several | - | fig|6666666.1104745.peg.1987 | -
D methionine transport via ABC system | H2O [cytosol_0] + ATP [cytosol_0] + D-Methionine [extracellular_0] => ADP [cytosol_0] + Phosphate [cytosol_0] + H+ [cytosol_0] + D-Methionine [cytosol_0] | several | 7.4.2.j | (fig|6666666.1104745.peg.1770 or fig|6666666.1104745.peg.1311) and (fig|6666666.1104745.peg.1313 or fig|6666666.1104745.peg.1769) and unknown gene | -
Aspartate-H+ symport | L-Aspartate [extracellular_0] + H+ [extracellular_0] <=> L-Aspartate [cytosol_0] + H+ [cytosol_0] | several | - | unknown gene and (fig|6666666.1104745.peg.2548) | -
L-alanine transport in via proton symport | L-Alanine [extracellular_0] + H+ [extracellular_0] <=> L-Alanine [cytosol_0] + H+ [cytosol_0] | several | - | fig|6666666.1104745.peg.2549 | -
Xanthine ion-coupled transport | H+ [extracellular_0] + XAN [extracellular_0] <=> H+ [cytosol_0] + XAN [cytosol_0] | several | 2.A.40.-.- | fig|6666666.1104745.peg.2647 | -
NADH dehydrogenase (ubiquinone-8 & 3.5 protons) | NADH [cytosol_0] + 4.5 H+ [cytosol_0] + Ubiquinone-8 [cytosol_0] <=> NAD [cytosol_0] + 3.5 H+ [extracellular_0] + Ubiquinol-8 [cytosol_0] | several | 1.6.5.3 | unknown gene and (fig|6666666.1104745.peg.23) and unknown gene and (fig|6666666.1104745.peg.24) and unknown genes | -
L-asparagine transport in via proton symport | H+ [extracellular_0] + L-Asparagine [extracellular_0] <=> H+ [cytosol_0] + L-Asparagine [cytosol_0] | several | - | fig|6666666.1104745.peg.2548 | -
ATP phosphohydrolase vitamin B12 importing | H2O [cytosol_0] + ATP [cytosol_0] + Vitamin B12r [extracellular_0] => ADP [cytosol_0] + Phosphate [cytosol_0] + H+ [cytosol_0] + Vitamin B12r [cytosol_0] | several | 3.6.3.33 | unknown genes and (fig|6666666.1104745.peg.2416) | -
D alanine transport via proton symport | H+ [extracellular_0] + D-Alanine [extracellular_0] <=> H+ [cytosol_0] + D-Alanine [cytosol_0] | several | 2.A.3.1.- | fig|6666666.1104745.peg.2549 | -
D-galactose transport in via proton symport | H+ [extracellular_0] + Galactose [extracellular_0] <=> H+ [cytosol_0] + Galactose [cytosol_0] | several | - | fig|6666666.1104745.peg.1987 or fig|6666666.1104745.peg.820 or fig|6666666.1104745.peg.859 or fig|6666666.1104745.peg.2095 | -
Na+/malate symporter | L-Malate [extracellular_0] + Na+ [extracellular_0] <=> L-Malate [cytosol_0] + Na+ [cytosol_0] | several | - | fig|6666666.1104745.peg.1792 | -
Maltose permease MAL31 | H+ [extracellular_0] + L-Malate [extracellular_0] <=> H+ [cytosol_0] + L-Malate [cytosol_0] | several | 2.A.56.-.- | fig|6666666.1104745.peg.2548 or fig|6666666.1104745.peg.1792 | -
Inorganic phosphate transporter | Phosphate [extracellular_0] + H+ [extracellular_0] => Phosphate [cytosol_0] + H+ [cytosol_0] | several | 2.A.20.-.- | fig|6666666.1104745.peg.2551 | -
ZN2t4 | Zn2+ [cytosol_0] + H+ [extracellular_0] + K+ [extracellular_0] <=> Zn2+ [extracellular_0] + H+ [cytosol_0] + K+ [cytosol_0] | several | - | fig|6666666.1104745.peg.1402 | -
L-tryptophan transport in via proton symport | L-Tryptophan [extracellular_0] + H+ [extracellular_0] <=> L-Tryptophan [cytosol_0] + H+ [cytosol_0] | several | 2.A.3.1.- | fig|6666666.1104745.peg.2698 | -
sulfate transporting ATPase | H2O [cytosol_0] + ATP [cytosol_0] + Sulfate [extracellular_0] => ADP [cytosol_0] + Phosphate [cytosol_0] + Sulfate [cytosol_0] + H+ [cytosol_0] | several | 3.6.3.25 | (fig|6666666.1104745.peg.1305) and (fig|6666666.1104745.peg.1306) and (fig|6666666.1104745.peg.1302) and (fig|6666666.1104745.peg.1301) | -
ATP phosphohydrolase ferric ion transporting | H2O [cytosol_0] + ATP [cytosol_0] + fe3 [extracellular_0] => ADP [cytosol_0] + Phosphate [cytosol_0] + H+ [cytosol_0] + fe3 [cytosol_0] | several | 3.6.3.30, 7.2.2.e | unknown gene | -
Proton sodium antiport | H+ [cytosol_0] + Na+ [extracellular_0] <=> H+ [extracellular_0] + Na+ [cytosol_0] | several | - | fig|6666666.1104745.peg.1549 or ((fig|6666666.1104745.peg.1549) and unknown gene) | -
Nitrate reductase (Menaquinol-8) | 2 H+ [cytosol_0] + Nitrate [cytosol_0] + Menaquinol 8 [cytosol_0] <=> H2O [cytosol_0] + 2 H+ [extracellular_0] + Nitrite [cytosol_0] + Menaquinone 8 [cytosol_0] | several | - | (fig|6666666.1104745.peg.1563) and (fig|6666666.1104745.peg.1562) and (fig|6666666.1104745.peg.1565) and (fig|6666666.1104745.peg.1564) | -
cobalt transport in/out via permease (no H+) | Co2+ [cytosol_0] <=> Co2+ [extracellular_0] | several | - | fig|6666666.1104745.peg.1431 | -
Nitrate reductase (Ubiquinol-8) | 2 H+ [cytosol_0] + Nitrate [cytosol_0] + Ubiquinol-8 [cytosol_0] => H2O [cytosol_0] + 2 H+ [extracellular_0] + Nitrite [cytosol_0] + Ubiquinone-8 [cytosol_0] | several | 1.7.99.4 | (fig|6666666.1104745.peg.1565) and (fig|6666666.1104745.peg.1562) and (fig|6666666.1104745.peg.1563) and (fig|6666666.1104745.peg.1564) | -
L-methionine S-oxide transport via ABC system | H2O [cytosol_0] + ATP [cytosol_0] + L-Methionine S-oxide [extracellular_0] => ADP [cytosol_0] + Phosphate [cytosol_0] + H+ [cytosol_0] + L-Methionine S-oxide [cytosol_0] | several | - | (fig|6666666.1104745.peg.1769 or fig|6666666.1104745.peg.1313) and (fig|6666666.1104745.peg.1770 or fig|6666666.1104745.peg.1311) and unknown gene | -
Transport of a ketoglutarate extracellular | 2-Oxoglutarate [extracellular_0] + H+ [extracellular_0] <=> 2-Oxoglutarate [cytosol_0] + H+ [cytosol_0] | several | 2.A.1.6.- | fig|6666666.1104745.peg.1792 | -
Mercury (Hg+2) ABC transporter | H2O [cytosol_0] + ATP [cytosol_0] + Hg2+ [cytosol_0] => ADP [cytosol_0] + Phosphate [cytosol_0] + H+ [cytosol_0] + Hg2+ [extracellular_0] | several | - | fig|6666666.1104745.peg.2466 or fig|6666666.1104745.peg.2805 or fig|6666666.1104745.peg.2233 or fig|6666666.1104745.peg.927 or fig|6666666.1104745.peg.1025 or fig|6666666.1104745.peg.2806 | -
D glucose transport via PEP Pyr PTS | D-Glucose [extracellular_0] + Phosphoenolpyruvate [cytosol_0] => Pyruvate [cytosol_0] + D-glucose-6-phosphate [cytosol_0] | several | - | unknown genes and (fig|6666666.1104745.peg.1798) and unknown gene | - Closed in the default model.
cytochrome oxidase bd (menaquinol-8: 2 protons) | 0.5 O2 [cytosol_0] + 2 H+ [cytosol_0] + Menaquinol 8 [cytosol_0] => H2O [cytosol_0] + 2 H+ [extracellular_0] + Menaquinone 8 [cytosol_0] | several | - | fig|6666666.1104745.peg.1752 or fig|6666666.1104745.peg.1751 or fig|6666666.1104745.peg.1578 | -
Hypoxanthine ion-coupled transport | H+ [extracellular_0] + HYXN [extracellular_0] <=> H+ [cytosol_0] + HYXN [cytosol_0] | several | - | fig|6666666.1104745.peg.1508 or fig|6666666.1104745.peg.1926 | -
thiosulfate transport via ABC system | H2O [cytosol_0] + ATP [cytosol_0] + H2S2O3 [extracellular_0] => ADP [cytosol_0] + Phosphate [cytosol_0] + H+ [cytosol_0] + H2S2O3 [cytosol_0] | several | 3.6.3.25, 7.3.2.d | fig|6666666.1104745.peg.1306 or fig|6666666.1104745.peg.1301 | -
TYRt6 | H+ [extracellular_0] + L-Tyrosine [extracellular_0] <=> H+ [cytosol_0] + L-Tyrosine [cytosol_0] | several | 2.A.3.1.- | fig|6666666.1104745.peg.2698 | -
Biotin ABC transporter | H2O [cytosol_0] + ATP [cytosol_0] + BIOT [extracellular_0] => ADP [cytosol_0] + Phosphate [cytosol_0] + H+ [cytosol_0] + BIOT [cytosol_0] | several | - | fig|6666666.1104745.peg.981 or fig|6666666.1104745.peg.2445 | -
potassium transport out via proton antiport | H+ [extracellular_0] + K+ [cytosol_0] <=> H+ [cytosol_0] + K+ [extracellular_0] | several | 2.A.37.-.- | fig|6666666.1104745.peg.1418 | -
O2 transport via diffusion | O2 [extracellular_0] => O2 [cytosol_0] | several | - | unknown gene | - Closed in the default model.
Vitamin ABC transport | H2O [cytosol_0] + ATP [cytosol_0] + Vitamin B12 [extracellular_0] => ADP [cytosol_0] + Phosphate [cytosol_0] + H+ [cytosol_0] + Vitamin B12 [cytosol_0] | several | - | unknown genes and (fig|6666666.1104745.peg.2416) | -
Uracil permease | H+ [extracellular_0] + Uracil [extracellular_0] <=> H+ [cytosol_0] + Uracil [cytosol_0] | several | 2.A.40.-.- | fig|6666666.1104745.peg.2555 | -
Potassium uptake | K+ [extracellular_0] <=> K+ [cytosol_0] | several | 1.A.1.-.- | fig|6666666.1104745.peg.2580 | -
PHEt6 | L-Phenylalanine [extracellular_0] + H+ [extracellular_0] <=> L-Phenylalanine [cytosol_0] + H+ [cytosol_0] | several | 2.A.3.1.- | (fig|6666666.1104745.peg.2698) and unknown gene | -
cellobiose transport via PEP:Pyr PTS | Phosphoenolpyruvate [cytosol_0] + CELB [extracellular_0] => Pyruvate [cytosol_0] + cellobiose 6-phoshate [cytosol_0] | several | - | ((fig|6666666.1104745.peg.2229) and (fig|6666666.1104745.peg.2231 or fig|6666666.1104745.peg.2227)) or fig|6666666.1104745.peg.2228 | - Closed in the default model.
L lysine transport out via proton antiport reversible | L-Lysine [cytosol_0] + H+ [extracellular_0] <=> L-Lysine [extracellular_0] + H+ [cytosol_0] | several | - | fig|6666666.1104745.peg.671 | -
CO2 transporter via diffusion | CO2 [extracellular_0] => CO2 [cytosol_0] | several | - | unknown gene | -
oxidized glutathione irreversible uniport | Oxidized glutathione [extracellular_0] => Oxidized glutathione [cytosol_0] | several | - | unknown gene | -
manganese transport in via proton symport | H+ [extracellular_0] + Mn2+ [extracellular_0] => H+ [cytosol_0] + Mn2+ [cytosol_0] | several | 2.A.55.-.- | unknown gene | -
dTTP reversible uniport | TTP [extracellular_0] <=> TTP [cytosol_0] | several | - | unknown gene | -
chlorideion transport out via diffusion | Cl- [extracellular_0] => Cl- [cytosol_0] | several | - | unknown gene | -
Octadecanoate transport via proton symport | ocdca [extracellular_0] + H+ [extracellular_0] => ocdca [cytosol_0] + H+ [cytosol_0] | several | - | unknown gene | -
Branched chain amino acid:H+ symporter (Isoleucine) | L-Isoleucine [extracellular_0] + H+ [extracellular_0] => L-Isoleucine [cytosol_0] + H+ [cytosol_0] | several | - | unknown gene | -
Heme transport via ABC system | Heme [cytosol_0] + H+ [cytosol_0] + Phosphate [cytosol_0] + ADP [cytosol_0] => H2O [cytosol_0] + ATP [cytosol_0] + Heme [extracellular_0] | several | - | unknown gene | -
Thiamine transporter | Thiamin [extracellular_0] + H+ [extracellular_0] => Thiamin [cytosol_0] + H+ [cytosol_0] | several | - | unknown gene | -
spermidine transport via ABC system | Spermidine [extracellular_0] + H2O [cytosol_0] + ATP [cytosol_0] => ADP [cytosol_0] + H+ [cytosol_0] + Spermidine [cytosol_0] + Phosphate [cytosol_0] | several | 3.6.3.31 | unknown gene | -
Menaquinone transport | Menaquinone 7 [extracellular_0] <=> Menaquinone 7 [cytosol_0] | several | - | unknown gene | -
folate transport via proton simport | H+ [extracellular_0] + Folate [extracellular_0] => H+ [cytosol_0] + Folate [cytosol_0] | several | - | unknown gene | -
Tetradecanoate transport via proton symport | Myristic acid [extracellular_0] + H+ [extracellular_0] <=> Myristic acid [cytosol_0] + H+ [cytosol_0] | several | - | unknown gene | -
calcium transport in/out via proton antiporter | Ca2+ [extracellular_0] + H+ [cytosol_0] => Ca2+ [cytosol_0] + H+ [extracellular_0] | several | 2.A.19.-.- | unknown gene | -
rxn Fe TRANS 2 | Fe2+ [extracellular_0] <=> Fe2+ [cytosol_0] | several | - | - | -
rxn N2 TRANS 2 | N2 [extracellular_0] <=> N2 [cytosol_0] | several | - | - | -
Copper transport via ABC system | H2O [cytosol_0] + ATP [cytosol_0] + Cu2+ [extracellular_0] => ADP [cytosol_0] + Phosphate [cytosol_0] + Cu2+ [cytosol_0] + H+ [cytosol_0] | several | - | fig|6666666.1104745.peg.927 or fig|6666666.1104745.peg.1025 or fig|6666666.1104745.peg.2806 or fig|6666666.1104745.peg.2805 or fig|6666666.1104745.peg.2233 or fig|6666666.1104745.peg.2466 | -
Copper transporting ATPase | H2O [cytosol_0] + ATP [cytosol_0] + Cu2+ [cytosol_0] => ADP [cytosol_0] + Phosphate [cytosol_0] + Cu2+ [extracellular_0] + H+ [cytosol_0] | several | 3.6.3.-, 3.6.3.4, 3.A.3.-.- | fig|6666666.1104745.peg.1025 or fig|6666666.1104745.peg.927 or fig|6666666.1104745.peg.2806 or fig|6666666.1104745.peg.2805 or fig|6666666.1104745.peg.2233 or fig|6666666.1104745.peg.2466 | -
Mg2 plus importing ATPase | H2O [cytosol_0] + ATP [cytosol_0] + Mg [extracellular_0] => ADP [cytosol_0] + Phosphate [cytosol_0] + H+ [cytosol_0] + Mg [cytosol_0] | several | 3.6.3.2, 7.2.2.m | unknown gene | -
magnesium transport in/out via permease (no H+) | Mg [cytosol_0] <=> Mg [extracellular_0] | several | 1.A.35.-.- | fig|6666666.1104745.peg.1431 | -

Genes: fig|6666666.1104745.peg.2548, fig|6666666.1104745.peg.1752, fig|6666666.1104745.peg.1311, fig|6666666.1104745.peg.1770, fig|6666666.1104745.peg.1313, fig|6666666.1104745.peg.1769, fig|6666666.1104745.peg.1025, fig|6666666.1104745.peg.927, fig|6666666.1104745.peg.2806, fig|6666666.1104745.peg.2805, fig|6666666.1104745.peg.2233, fig|6666666.1104745.peg.2466, fig|6666666.1104745.peg.2551, fig|6666666.1104745.peg.2294, fig|6666666.1104745.peg.1798, fig|6666666.1104745.peg.1175, fig|6666666.1104745.peg.2416, fig|6666666.1104745.peg.1924, fig|6666666.1104745.peg.1319, fig|6666666.1104745.peg.2194, fig|6666666.1104745.peg.1140, fig|6666666.1104745.peg.2220, fig|6666666.1104745.peg.1987, fig|6666666.1104745.peg.1478, fig|6666666.1104745.peg.477, fig|6666666.1104745.peg.476, fig|6666666.1104745.peg.1742, fig|6666666.1104745.peg.2706, fig|6666666.1104745.peg.104, fig|6666666.1104745.peg.2952, fig|6666666.1104745.peg.1751, fig|6666666.1104745.peg.1578, fig|6666666.1104745.peg.1750, fig|6666666.1104745.peg.1887, fig|6666666.1104745.peg.224, fig|6666666.1104745.peg.223, fig|6666666.1104745.peg.1916, fig|6666666.1104745.peg.2482, fig|6666666.1104745.peg.2689, fig|6666666.1104745.peg.2549, fig|6666666.1104745.peg.2647, fig|6666666.1104745.peg.23, fig|6666666.1104745.peg.24, fig|6666666.1104745.peg.1866, fig|6666666.1104745.peg.820, fig|6666666.1104745.peg.859, fig|6666666.1104745.peg.2095, fig|6666666.1104745.peg.1792, fig|6666666.1104745.peg.2115, fig|6666666.1104745.peg.2223, fig|6666666.1104745.peg.2118, fig|6666666.1104745.peg.2116, fig|6666666.1104745.peg.2224, fig|6666666.1104745.peg.2225, fig|6666666.1104745.peg.2117, fig|6666666.1104745.peg.1402, fig|6666666.1104745.peg.2698, fig|6666666.1104745.peg.1305, fig|6666666.1104745.peg.1306, fig|6666666.1104745.peg.1302, fig|6666666.1104745.peg.1301, fig|6666666.1104745.peg.1549, fig|6666666.1104745.peg.1563, fig|6666666.1104745.peg.1562, fig|6666666.1104745.peg.1565, fig|6666666.1104745.peg.1564, fig|6666666.1104745.peg.1431, fig|6666666.1104745.peg.1508, fig|6666666.1104745.peg.1926, fig|6666666.1104745.peg.981, fig|6666666.1104745.peg.2445, fig|6666666.1104745.peg.1418, fig|6666666.1104745.peg.2555, fig|6666666.1104745.peg.2580, fig|6666666.1104745.peg.2229, fig|6666666.1104745.peg.2231, fig|6666666.1104745.peg.2227, fig|6666666.1104745.peg.2228, fig|6666666.1104745.peg.671

Subsystem: Transport